filtered-Reactions.tbl (DriesClose/Validation-PaRMMoSaHN): gallate degradation III (anaerobic)
Organism: an organism or community that the file does not name
11 reactions and 5 genes.

1. (S)-3-Hydroxybutanoyl-CoA hydro-lyase (rxn02167_c0), EC 4.2.1.150
   (S)-3-Hydroxybutyryl-CoA <=> H2O + Crotonyl-CoA  (cytosol)

2. (3R)-3-Hydroxybutanoyl-CoA hydro-lyase (rxn02168_c0), EC 4.2.1.150
   (R)-3-Hydroxybutanoyl-CoA <=> H2O + Crotonyl-CoA  (cytosol)

3. rxn03874 (rxn03874_c0), EC 4.2.1.150
   H2O + H+ + Crotonyl-CoA <=> 3-Hydroxybutanoyl-CoA  (cytosol)

4. Butyryl-CoA dehydrogenase (Etf complex) (rxn90001_c0), EC 1.3.1.109
   2 NADH + Crotonyl-CoA + 2 Oxidizedferredoxin => 2 NAD + Butyryl-CoA + 2 Reducedferredoxin  (cytosol)
   Genes: BCPNCO_12975 or BCPNCO_13890

5. Butanoyl-CoA:acetate CoA-transferase (rxn00875_c0), EC 2.8.3.1, 2.8.3.8
   Acetate + Butyryl-CoA <=> Acetyl-CoA + Butyrate  (cytosol)
   Genes: BCPNCO_19945

6. acetyl-CoA:phosphate acetyltransferase (rxn00173_c0), EC 2.3.1.8
   Phosphate + Acetyl-CoA <=> CoA + Acetylphosphate  (cytosol)
   Genes: BCPNCO_08995

7. ATP:acetate phosphotransferase (rxn00225_c0), EC 2.7.2.1
   ATP + Acetate <=> ADP + Acetylphosphate  (cytosol)
   Genes: BCPNCO_09000

8. Acetoacetyl-CoA:acetate CoA-transferase (rxn00990_c0), EC 2.8.3.1, 2.8.3.8
   Acetoacetyl-CoA + Acetate <=> Acetyl-CoA + Acetoacetate  (cytosol)
   Genes: BCPNCO_19945

9. 3-hydroxy-5-oxohexanoyl-CoA:acetate CoA-transferase (rxn07623_c0), EC 2.8.3.1, 2.8.3.8
   H+ + Acetyl-CoA + 3-Hydroxy-5-oxohexanoate <=> Acetate + 3-Hydroxy-5-oxohexanoyl-CoA  (cytosol)
   Genes: BCPNCO_19945

10. Acyl-CoA:acetate CoA-transferase (rxn05833_c0), EC 2.8.3.1, 2.8.3.8
   Acetate + Acyl-CoA => H+ + Acetyl-CoA + Alkanate  (cytosol)
   Genes: BCPNCO_19945

11. Acetyl-CoA:hexanoate-CoA transferase (rxn08733_c0), EC 2.8.3.1, 2.8.3.8
   Acetyl-CoA + Hexanoate <=> Acetate + Hexanoyl-CoA  (cytosol)
   Genes: BCPNCO_19945

Genes: BCPNCO_08995, BCPNCO_09000, BCPNCO_19945, BCPNCO_12975, BCPNCO_13890